Glyoxylate Metabolism in an organism or community that the file does not name
Subsystem of ECOR38_model (tsuruubi/ECORMA), a genome-scale metabolic model of an organism or community that the file does not name. It holds 5 reactions and 5 genes.
The model file names no subsystems; reactions are grouped by the subsystem or pathway that their identifiers have in BiGG, VMH, KEGG or MetaCyc, so a group may be only a fragment of its pathway.

reaction | equation | compartment | EC | gene rule | PMID
Dehydroglycine Hydratase | Dehydroglycine + H2O + H+ → Glyoxylate + Ammonium | cytosol | - | none (spontaneous) | -
Glyoxalate carboligase | 2 Glyoxylate + H+ → 2-Hydroxy-3-oxopropanoate + CO2 | cytosol | 4.1.1.47 | ECOR38_cds_3726 | -
Glycolate dehydrogenase (NAD) | Glyoxylate + H+ + NADH → Glycolate + NAD+ | cytosol | 1.1.1.26, 1.1.1.29, 1.1.1.79 | ECOR38_cds_0540 or ECOR38_cds_2704 | -
Glycolate dehydrogenase (NADP) | Glyoxylate + H+ + NADPH → Glycolate + NADP+ | cytosol | 1.1.1.79 | ECOR38_cds_0540 or ECOR38_cds_2704 | -
Glycerate kinase | ATP + (R)-Glycerate → 3-Phospho-D-glycerate + ADP + H+ | cytosol | 2.7.1.31 | ECOR38_cds_1057 or ECOR38_cds_3720 | -